Skeletal Muscle ['T3(81416)'] (ACabbia/tissueModels-distance), a genome-scale metabolic model of an organism or community that the file does not name: subsystems with one or two reactions
The model file names no subsystems; reactions are grouped by the subsystem or pathway that their identifiers have in BiGG, VMH, KEGG or MetaCyc, so a group may be only a fragment of its pathway.

Membrane Lipid Metabolism
1. acetyl-CoA C-acetyltransferase, EC 2.3.1.9
   2 acetyl-CoA(4-) ⇌ acetoacetyl-CoA(4-) + coenzyme A(4-)  (cytoplasm)
   Genes: HGNC:94
2. acetyl-CoA carboxylase, EC 6.4.1.2
   acetyl-CoA(4-) + ATP(4-) + hydrogencarbonate → ADP(3-) + H+ + malonyl-CoA(5-) + phosphate  (cytoplasm)
   Genes: HGNC:84 or HGNC:84 or (HGNC:84 and HGNC:85) or (HGNC:84 and HGNC:85) or HGNC:84 or (HGNC:85 and HGNC:84) or (HGNC:84 and HGNC:85) or HGNC:84 or (HGNC:84 and HGNC:85) or HGNC:84

Murein Recycling
1. N-acetylglucosamine kinase, EC 2.7.1.59
   aldehydo-N-acetyl-D-glucosamine + ATP(4-) → N-acetyl-D-glucosamine 6-phosphate(2-) + ADP(3-) + H+  (cytoplasm)
   Genes: HGNC:17174

Aminosugars metabolism
1. phosphoacetylglucosamine mutase, EC 5.4.2.3
   N-acetyl-D-glucosamine 6-phosphate(2-) ⇌ 2-acetamido-2-deoxy-D-glucopyranose 1-phosphate  (cytoplasm)
   Genes: HGNC:8907
2. UDP-N-acetylglucosamine 4-epimerase, EC 5.1.3.2, 5.1.3.7
   UDP-N-acetyl-alpha-D-glucosamine(2-) ⇌ UDP-N-acetyl-D-galactosamine(2-)  (cytoplasm)
   Genes: HGNC:4116

Vitamin B2 metabolism
1. acid phosphatase (FMN)
   FMN(3-) + H2O → phosphate + riboflavin  (cytoplasm)
   Genes: HGNC:122 or HGNC:124 or HGNC:125 or HGNC:29609

Heme Degradation
1. Heme oxygenase 1, EC 1.14.99.3
   5 H+ + 3 NADPH(4-) + 3 dioxygen + ferroheme b → biliverdin(2-) + carbon monoxide + iron(2+) + 3 H2O + 3 NADP(3-)  (cytoplasm)
   Genes: HGNC:5013 or HGNC:5014
2. Nad(p)h biliverdin reductase, EC 1.3.1.24
   biliverdin(2-) + H+ + NADPH(4-) → bilirubin(2-) + NADP(3-)  (cytoplasm)
   Genes: HGNC:1062 or HGNC:1063

Nucleotide Metabolism
1. CTP synthase (NH3), EC 6.3.4.2
   ATP(4-) + ammonium + UTP(4-) → ADP(3-) + CTP(4-) + 2 H+ + phosphate  (cytoplasm)
   Genes: HGNC:2519 or HGNC:2520

Ascorbate and aldarate metabolism
1. dehydroascorbate reductase
   dehydroascorbide(1-) + H+ + NADPH(4-) → L-ascorbate + NADP(3-)  (cytoplasm)
   Genes: HGNC:16065 or HGNC:4330 or HGNC:13312
2. Glutathione dehydrogenase (dehydroascorbate reductase), EC 1.8.5.1
   dehydroascorbide(1-) + 2 glutathionate(1-) → L-ascorbate + glutathione disulfide(2-)  (cytoplasm)
   Genes: HGNC:4330 or HGNC:16065 or HGNC:16065

Tetrahydrobiopterin
1. Tetrahydrobiopterin-4a-carbinolamine dehydratase
   4a-hydroxytetrahydrobiopterin → 6,7-dihydrobiopterin + H2O  (cytoplasm)
   Genes: HGNC:8646
2. 6,7-dihydropteridine reductase, EC 1.5.1.34
   6,7-dihydrobiopterin + H+ + NADH(2-) → NAD(1-) + 5,6,7,8-tetrahydrobiopterin  (cytoplasm)
   Genes: HGNC:9752

Polyprenyl Metabolism
1. decaprenyl synthase, EC 2.5.1.91
   2-trans,6-trans-farnesyl diphosphate(3-) + 7 isopentenyl diphosphate(3-) → all trans Decaprenyl diphosphate + 7 diphosphate(3-)  (cytoplasm)

Methane metabolism
1. formate dehydrogenase, EC 1.2.1.2
   formate + NAD(1-) → CO2 + NADH(2-)  (cytoplasm)
   Genes: HGNC:3978

Proline Metabolism
1. L-glutamate 5-semialdehyde dehydratase, reversible, mitochondrial
   L-glutamic 5-semialdehyde → 1-pyrroline-5-carboxylate + H2O + H+  (mitochondrion)

Glycine and Serine Metabolism
1. glycine hydroxymethyltransferase, reversible, EC 2.1.2.1
   L-serine + (6S)-5,6,7,8-tetrahydrofolate(2-) ⇌ glycine + H2O + (6R)-5,10-methylenetetrahydrofolate(2-)  (cytoplasm)
   Genes: HGNC:10850
2. glycerate kinase, EC 2.7.1.165, 2.7.1.31
   ATP(4-) + D-glycerate → 2-phosphonato-D-glycerate(3-) + ADP(3-) + H+  (cytoplasm)

Glyoxylate Metabolism
1. Glycolate dehydrogenase (NADP), EC 1.1.1.79
   glyoxylate + H+ + NADPH(4-) → glycolate + NADP(3-)  (cytoplasm)
   Genes: HGNC:4570

Nitrogen metabolism
1. carboxylic acid dissociation
   CO2 + H2O ⇌ H+ + hydrogencarbonate  (cytoplasm)
   Genes: HGNC:1368 or HGNC:1371 or HGNC:1372 or HGNC:1373 or HGNC:1374 or HGNC:1375 or HGNC:1380 or HGNC:1381 or HGNC:1383 or HGNC:14914

C5-Branched dibasic acid metabolism
1. Itaconate--CoA ligase (GDP-forming), mitochondrial, EC 6.2.1.4
   coenzyme A(4-) + GTP(4-) + itaconate(2-) ⇌ GDP(3-) + itaconyl-CoA(5-) + phosphate  (mitochondrion)
   Genes: HGNC:11449 and HGNC:11450
2. Itaconate--CoA ligase (ADP-forming), mitochondrial, EC 6.2.1.5
   ATP(4-) + coenzyme A(4-) + itaconate(2-) ⇌ ADP(3-) + itaconyl-CoA(5-) + phosphate  (mitochondrion)
   Genes: HGNC:11448 and HGNC:11449

Anaplerotic Reactions
1. malic enzyme (NADP), EC 1.1.1.40
   (S)-malate(2-) + NADP(3-) → CO2 + NADPH(4-) + pyruvate  (cytoplasm)
   Genes: HGNC:6983
2. inorganic diphosphatase, EC 3.6.1.1
   H2O + diphosphate(3-) → H+ + 2 phosphate  (cytoplasm)
   Genes: HGNC:30042 or HGNC:9226

Methionine Metabolism
1. methionine synthase, EC 2.1.1.13
   5-methyltetrahydrofolate(2-) + L-homocysteine → H+ + L-methionine + (6S)-5,6,7,8-tetrahydrofolate(2-)  (cytoplasm)
   Genes: HGNC:7468
2. methionine adenosyltransferase, EC 2.5.1.6
   ATP(4-) + H2O + L-methionine → S-adenosyl-L-methionine + phosphate + diphosphate(3-)  (cytoplasm)
   Genes: HGNC:6903 or (HGNC:6904 and HGNC:6905)

Tyr, Phe, Trp Biosynthesis
1. L-Phenylalanine,tetrahydrobiopterin:oxygen oxidoreductase (4-hydroxylating)
   dioxygen + L-phenylalanine + 5,6,7,8-tetrahydrobiopterin → 4a-hydroxytetrahydrobiopterin + L-tyrosine  (cytoplasm)
   Genes: HGNC:8582

CoA Biosynthesis
1. phosphopantothenate-cysteine ligase, EC 6.3.2, 6.3.2.5
   (R)-4'-phosphonatopantothenate(3-) + ATP(4-) + L-cysteine → N-[(R)-4-phosphonatopantothenoyl]-L-cysteinate(3-) + AMP(2-) + H+ + diphosphate(3-)  (cytoplasm)
   Genes: HGNC:25686

Redox Metabolism
1. Peroxidase (multiple substrates), EC 1.11.1.21, 1.11.1.6, 1.11.1.7
   hydrogen peroxide + methanol → formaldehyde + 2 H2O  (cytoplasm)
   Genes: HGNC:16753 or HGNC:3423

Vitamin D
1. Previtamin D3 formation
   cholesta-5,7-dien-3beta-ol ⇌ Previtamin D3  (cytoplasm)
2. Vitamin D3 formation
   Previtamin D3 ⇌ calciol  (cytoplasm)

VITAMIN D METABOLISM
1. RE2240, EC 1.14.13.126
   calcidiol + H+ + NADPH(4-) + dioxygen → (24R)-24,25-dihydroxycalciol + H2O + NADP(3-)  (cytoplasm)
2. 1-alpha hydroxylation of 25-hydroxy vitamin D
   calcidiol + H+ + NADPH(4-) + dioxygen → calcitriol + H2O + NADP(3-)  (cytoplasm)
   Genes: HGNC:2606

LINOLEATE METABOLISM
1. RE3258
   vernolic acid + H2O ⇌ 12,13-hydroxyoctadec-9(Z)-enoate  (endoplasmic reticulum)
   Genes: HGNC:3401
2. RE3259, EC 3.3.2.-
   9(10)-EpOME + H2O ⇌ 9,10-hydroxyoctadec-12(Z)-enoate  (endoplasmic reticulum)
   Genes: HGNC:3401

Alternate Carbon and Nitrogen source, Dipeptide Metabolism
1. hydrolysis of Leucylleucine in the small intestine for cellular uptake, EC 3.4.13
   H2O + Leucylleucine ⇌ 2 L-leucine  (cytoplasm)
   Genes: HGNC:18449

Porphyrin and chlorophyll metabolism
1. ferroxidase, EC 1.16.3.1
   4 iron(2+) + 4 H+ + dioxygen → 4 iron(3+) + 2 H2O  (cytoplasm)
   Genes: HGNC:4866

Transport, Glycosomal
1. Phosphate transporter, peroxisome
   phosphate [cytoplasm] ⇌ phosphate [peroxisome]

D-Alanine metabolism
1. pyruvate peroxisomal transport via proton symport
   H+ [cytoplasm] + pyruvate [cytoplasm] ⇌ H+ [peroxisome] + pyruvate [peroxisome]
   Genes: HGNC:10922 or HGNC:10928